Pathway: Carbon metabolism - Promethearchaeum syntrophicum
KEGG pathway psyt01200
Organism: Promethearchaeum syntrophicum (Prokaryotes > Archaea > Promethearchaeota > Promethearchaeum)
Projected from a reference pathway through KEGG orthologs, so not all of it need apply to this organism.
Class: Pathway map

Glycolysis, core module involving three-carbon compounds (module M00002, complete in this genome):
(1) Glycerone phosphate <=> D-Glyceraldehyde 3-phosphate. D-Glyceraldehyde 3-phosphate <=> Glycerone phosphate (R01015, EC 5.3.1.1). Catalysed by triosephosphate isomerase (TIM): tpiA (DSAG12_02076).
(2) D-Glyceraldehyde 3-phosphate <=> 3-Phospho-D-glyceroyl phosphate. D-Glyceraldehyde 3-phosphate + Orthophosphate + NAD+ <=> 3-Phospho-D-glyceroyl phosphate + NADH + H+ (R01061, EC 1.2.1.12). Catalysed by glyceraldehyde 3-phosphate dehydrogenase (phosphorylating): gap (DSAG12_01916).
(3) 3-Phospho-D-glyceroyl phosphate <=> 3-Phospho-D-glycerate. ATP + 3-Phospho-D-glycerate <=> ADP + 3-Phospho-D-glyceroyl phosphate (R01512, EC 2.7.2.3). Catalysed by phosphoglycerate kinase: pgk (DSAG12_01921).
(4) 3-Phospho-D-glycerate <=> 2-Phospho-D-glycerate. 2-Phospho-D-glycerate <=> 3-Phospho-D-glycerate (R01518, EC 5.4.2.11). Catalysed by 2,3-bisphosphoglycerate-dependent phosphoglycerate mutase: DSAG12_02923, DSAG12_02924, DSAG12_02925, gpmB (DSAG12_03736).
(5) 2-Phospho-D-glycerate <=> Phosphoenolpyruvate. 2-Phospho-D-glycerate <=> Phosphoenolpyruvate + H2O (R00658, EC 4.2.1.11). Catalysed by enolase 1/2/3: eno (DSAG12_00075).
(6) Phosphoenolpyruvate => Pyruvate. ATP + Pyruvate <=> ADP + Phosphoenolpyruvate (R00200, EC 2.7.1.40). Catalysed by pyruvate kinase: pyk (DSAG12_02107).

Glycine cleavage system (module M00621, complete in this genome):
(1) Glycine + Lipoylprotein <=> [Protein]-S8-aminomethyldihydrolipoyllysine + CO2 (R03425, EC 1.4.4.2). Catalysed by glycine cleavage system P protein (glycine dehydrogenase) subunit 1: gcvPA (DSAG12_00476); glycine cleavage system P protein (glycine dehydrogenase) subunit 2: DSAG12_00477.
(2) [Protein]-S8-aminomethyldihydrolipoyllysine + Tetrahydrofolate <=> Dihydrolipoylprotein + 5,10-Methylenetetrahydrofolate + Ammonia (R04125, EC 2.1.2.10). Catalysed by glycine cleavage system T protein (aminomethyltransferase): gcvT (DSAG12_00474).
(3) Dihydrolipoylprotein => Lipoylprotein. Dihydrolipoylprotein + NAD+ <=> Lipoylprotein + NADH + H+ (R03815, EC 1.8.1.4). Catalysed by dihydrolipoyl dehydrogenase: lpdA_2 (DSAG12_03318).
(4) From the substrate of step 2: Glycine + Tetrahydrofolate => Ammonia + 5,10-Methylenetetrahydrofolate. Glycine + Tetrahydrofolate + NAD+ <=> 5,10-Methylenetetrahydrofolate + Ammonia + CO2 + NADH + H+ (R01221, EC 1.4.1.27). Catalysed by glycine cleavage system P protein (glycine dehydrogenase) subunit 1: gcvPA; glycine cleavage system P protein (glycine dehydrogenase) subunit 2: DSAG12_00477; dihydrolipoyl dehydrogenase: lpdA_2; glycine cleavage system T protein (aminomethyltransferase): gcvT; glycine cleavage system H protein: gcvH (DSAG12_00475).

Cysteine biosynthesis, serine => cysteine (module M00021, complete in this genome):
(1) L-Serine => O-Acetyl-L-serine. L-Serine + Acetyl-CoA <=> O-Acetyl-L-serine + CoA (R00586, EC 2.3.1.30). Catalysed by serine O-acetyltransferase: cysE (DSAG12_02057).
(2) O-Acetyl-L-serine + Hydrogen sulfide => L-Cysteine. O-Acetyl-L-serine + Hydrogen sulfide <=> L-Cysteine + Acetate (R00897, EC 2.5.1.47). Catalysed by cysteine synthase: thrC_1 (DSAG12_02056), DSAG12_02823.

Glycolysis (Embden-Meyerhof pathway), glucose => pyruvate (module M00001, partly present):
(1) alpha-D-Glucose => alpha-D-Glucose 6-phosphate. Reaction R01786 or R02189 or R09085. No gene is listed for this step.
(2) alpha-D-Glucose 6-phosphate <=> D-Fructose 6-phosphate (R13199, EC 5.3.1.9). Catalysed by glucose-6-phosphate isomerase: pgi (DSAG12_03753).
(3) D-Fructose 6-phosphate => D-Fructose 1,6-bisphosphate. ATP + D-Fructose 6-phosphate <=> ADP + D-Fructose 1,6-bisphosphate (R00756, EC 2.7.1.11). Catalysed by ATP-dependent phosphofructokinase / diphosphate-dependent phosphofructokinase: DSAG12_00460.
(4) D-Fructose 1,6-bisphosphate <=> Glycerone phosphate + D-Glyceraldehyde 3-phosphate (R01068, EC 4.1.2.13). Catalysed by fructose-bisphosphate aldolase, class II: DSAG12_02942.
(5) Glycerone phosphate <=> D-Glyceraldehyde 3-phosphate. Reaction R01015 (tpiA), as in step 1 of module M00002.
(6) D-Glyceraldehyde 3-phosphate <=> 3-Phospho-D-glyceroyl phosphate. Reaction R01061 (gap), as in step 2 of module M00002.
(7) 3-Phospho-D-glyceroyl phosphate <=> 3-Phospho-D-glycerate. Reaction R01512 (pgk), as in step 3 of module M00002.
(8) 3-Phospho-D-glycerate <=> 2-Phospho-D-glycerate. Reaction R01518 (DSAG12_02923, DSAG12_02924, DSAG12_02925, gpmB), as in step 4 of module M00002.
(9) 2-Phospho-D-glycerate <=> Phosphoenolpyruvate. Reaction R00658 (eno), as in step 5 of module M00002.
(10) Phosphoenolpyruvate => Pyruvate. Reaction R00200 (pyk), as in step 6 of module M00002.

Reductive pentose phosphate cycle (Calvin cycle) (module M00165, partly present):
(1) CO2 + D-Ribulose 1,5-bisphosphate => 3-Phospho-D-glycerate. D-Ribulose 1,5-bisphosphate + CO2 + H2O <=> 2 3-Phospho-D-glycerate (R00024, EC 4.1.1.39). Catalysed by ribulose-bisphosphate carboxylase large chain: rbcL_1 (DSAG12_01251).
(2) 3-Phospho-D-glycerate <=> 3-Phospho-D-glyceroyl phosphate. Reaction R01512 (pgk), as in step 3 of module M00002.
(3) 3-Phospho-D-glyceroyl phosphate <=> D-Glyceraldehyde 3-phosphate. Reaction R01061 (gap), as in step 2 of module M00002.
(4) D-Glyceraldehyde 3-phosphate <=> Glycerone phosphate. Reaction R01015 (tpiA), as in step 1 of module M00002.
(5) D-Glyceraldehyde 3-phosphate + Glycerone phosphate <=> D-Fructose 1,6-bisphosphate. Reaction R01068 (DSAG12_02942), as in step 4 of module M00001.
(6) D-Fructose 1,6-bisphosphate => D-Fructose 6-phosphate. Reaction R00762. No gene is listed for this step.
(7) D-Fructose 6-phosphate + D-Glyceraldehyde 3-phosphate <=> D-Erythrose 4-phosphate + D-Xylulose 5-phosphate. Reaction R01067. No gene is listed for this step.
(8) D-Erythrose 4-phosphate + Glycerone phosphate => Sedoheptulose 1,7-bisphosphate. Sedoheptulose 1,7-bisphosphate <=> Glycerone phosphate + D-Erythrose 4-phosphate (R01829, EC 4.1.2.13). Catalysed by fructose-bisphosphate aldolase, class II: DSAG12_02942.
(9) From the product of step 7: D-Erythrose 4-phosphate + D-Fructose 6-phosphate <=> Sedoheptulose 7-phosphate + D-Glyceraldehyde 3-phosphate. Reaction R08575. No gene is listed for this step.
(10) From the product of step 8: Sedoheptulose 1,7-bisphosphate => Sedoheptulose 7-phosphate. Reaction R01845. No gene is listed for this step.
(11) Sedoheptulose 7-phosphate + D-Glyceraldehyde 3-phosphate <=> D-Ribose 5-phosphate + D-Xylulose 5-phosphate. Reaction R01641. No gene is listed for this step.
(12) D-Ribose 5-phosphate <=> D-Ribulose 5-phosphate (R01056, EC 5.3.1.6). Catalysed by ribose 5-phosphate isomerase A: rpiA (DSAG12_01314).
(13) From the product of step 11: D-Xylulose 5-phosphate <=> D-Ribulose 5-phosphate. D-Ribulose 5-phosphate <=> D-Xylulose 5-phosphate (R01529, EC 5.1.3.1). Catalysed by ribulose-phosphate 3-epimerase: rpe (DSAG12_01822).
(14) D-Ribulose 5-phosphate => D-Ribulose 1,5-bisphosphate. Reaction R01523. No gene is listed for this step.

Semi-phosphorylative Entner-Doudoroff pathway, gluconate => glycerate-3P (module M00308, partly present):
(1) D-Gluconic acid => 2-Dehydro-3-deoxy-D-gluconate. Reaction R01538. No gene is listed for this step.
(2) 2-Dehydro-3-deoxy-D-gluconate => 2-Dehydro-3-deoxy-6-phospho-D-gluconate. ATP + 2-Dehydro-3-deoxy-D-gluconate <=> ADP + 2-Dehydro-3-deoxy-6-phospho-D-gluconate (R01541, EC 2.7.1.45). Catalysed by 2-dehydro-3-deoxygluconokinase: kdgK (DSAG12_03328).
(3) 2-Dehydro-3-deoxy-6-phospho-D-gluconate <=> D-Glyceraldehyde 3-phosphate + Pyruvate (R05605, EC 4.1.2.14). Catalysed by 2-dehydro-3-deoxyphosphogluconate aldolase / (4S)-4-hydroxy-2-oxoglutarate aldolase: DSAG12_03327.
(4) D-Glyceraldehyde 3-phosphate <=> 3-Phospho-D-glyceroyl phosphate. Reaction R01061 (gap), as in step 2 of module M00002.
(5) 3-Phospho-D-glyceroyl phosphate <=> 3-Phospho-D-glycerate. Reaction R01512 (pgk), as in step 3 of module M00002.

Citrate cycle, first carbon oxidation, oxaloacetate => 2-oxoglutarate (module M00010, partly present):
(1) Oxaloacetate + Acetyl-CoA <=> Citrate. Reaction R00351. No gene is listed for this step.
(2) Citrate => Isocitrate. Citrate <=> cis-Aconitate + H2O (R01325, EC 4.2.1.3). Catalysed by aconitate hydratase: hacA (DSAG12_02468). Then: Isocitrate <=> cis-Aconitate + H2O (R01900, EC 4.2.1.3). Catalysed by aconitate hydratase: hacA. Alternatively: Citrate <=> Isocitrate (R01324, EC 4.2.1.3). Catalysed by aconitate hydratase: hacA.
(3) Isocitrate => 2-Oxoglutarate. Isocitrate + NADP+ <=> Oxalosuccinate + NADPH + H+ (R01899, EC 1.1.1.42). Catalysed by isocitrate dehydrogenase: DSAG12_02465. Then: Oxalosuccinate <=> 2-Oxoglutarate + CO2 (R00268, EC 1.1.1.42). Catalysed by isocitrate dehydrogenase: DSAG12_02465. Alternatively: Isocitrate + NADP+ <=> 2-Oxoglutarate + CO2 + NADPH + H+ (R00267, EC 1.1.1.42). Catalysed by isocitrate dehydrogenase: DSAG12_02465.

Further reactions:
(R)-Methylmalonyl-CoA <=> Succinyl-CoA (R00833, EC 5.4.99.2). Catalysed by methylmalonyl-CoA mutase, N-terminal domain: DSAG12_02505; methylmalonyl-CoA mutase, C-terminal domain: DSAG12_02504.
Fumarate <=> (S)-Malate. (S)-Malate <=> Fumarate + H2O (R01082, EC 4.2.1.2). Catalysed by fumarate hydratase subunit alpha: DSAG12_03542; fumarate hydratase subunit beta: DSAG12_03541.
Crotonoyl-CoA <=> (S)-3-Hydroxybutanoyl-CoA. (S)-3-Hydroxybutanoyl-CoA <=> Crotonoyl-CoA + H2O (R03026, EC 4.2.1.150, 4.2.1.17). Catalysed by short-chain-enoyl-CoA hydratase: DSAG12_01296; enoyl-CoA hydratase / 3-hydroxyacyl-CoA dehydrogenase: DSAG12_01919.
(S)-3-Hydroxybutanoyl-CoA <=> Acetoacetyl-CoA. (S)-3-Hydroxybutanoyl-CoA + NAD+ <=> Acetoacetyl-CoA + NADH + H+ (R01975, EC 1.1.1.35). Catalysed by enoyl-CoA hydratase / 3-hydroxyacyl-CoA dehydrogenase: DSAG12_01919.
Acetoacetyl-CoA <=> Acetyl-CoA. 2 Acetyl-CoA <=> CoA + Acetoacetyl-CoA (R00238, EC 2.3.1.9). Catalysed by acetyl-CoA C-acetyltransferase: DSAG12_00079, DSAG12_00436, DSAG12_03908.
Acetyl-CoA <=> Pyruvate. 2 Reduced ferredoxin + Acetyl-CoA + CO2 + 2 H+ <=> 2 Oxidized ferredoxin + Pyruvate + CoA (R01196, EC 1.2.7.1, 1.2.7.11). Catalysed by pyruvate ferredoxin oxidoreductase alpha subunit: porA (DSAG12_00809); pyruvate ferredoxin oxidoreductase beta subunit: porB_1 (DSAG12_00252), porB_2 (DSAG12_00458), vorB (DSAG12_00808); pyruvate ferredoxin oxidoreductase delta subunit: porD (DSAG12_00254), vorD_2 (DSAG12_00456); pyruvate ferredoxin oxidoreductase gamma subunit: porC (DSAG12_00455); 2-oxoglutarate/2-oxoacid ferredoxin oxidoreductase subunit alpha: korA_1 (DSAG12_01113), korA_2 (DSAG12_02890); 2-oxoglutarate/2-oxoacid ferredoxin oxidoreductase subunit beta: korB_1 (DSAG12_01112), korB_2 (DSAG12_02891); 2-oxoisovalerate/pyruvate ferredoxin oxidoreductase gamma subunit: porG_2 (DSAG12_00810).
Pyruvate => Phosphoenolpyruvate. ATP + Pyruvate + H2O <=> AMP + Phosphoenolpyruvate + Orthophosphate (R00199, EC 2.7.9.2). Catalysed by pyruvate, water dikinase: DSAG12_02006.
(R)-3-Hydroxybutanoyl-CoA <=> Crotonoyl-CoA. (R)-3-Hydroxybutanoyl-CoA <=> Crotonoyl-CoA + H2O (R03027, EC 4.2.1.55). Catalysed by 3-hydroxybutyryl-CoA dehydratase: DSAG12_00082, DSAG12_00785, DSAG12_01221.
Pyruvate => Phosphoenolpyruvate. ATP + Pyruvate + Orthophosphate <=> AMP + Phosphoenolpyruvate + Diphosphate (R00206, EC 2.7.9.1). Catalysed by pyruvate, orthophosphate dikinase: ppsA_2 (DSAG12_03802).
Succinyl-CoA <=> 2-Oxoglutarate. 2 Reduced ferredoxin + Succinyl-CoA + CO2 + 2 H+ <=> 2 Oxidized ferredoxin + 2-Oxoglutarate + CoA (R01197, EC 1.2.7.11, 1.2.7.3). Catalysed by 2-oxoglutarate/2-oxoacid ferredoxin oxidoreductase subunit alpha: korA_1, korA_2; 2-oxoglutarate/2-oxoacid ferredoxin oxidoreductase subunit beta: korB_1, korB_2; 2-oxoglutarate ferredoxin oxidoreductase subunit delta: DSAG12_02889; 2-oxoglutarate ferredoxin oxidoreductase subunit gamma: korC (DSAG12_02892).
Citrate <=> Acetyl-CoA. ATP + Citrate + CoA <=> ADP + Orthophosphate + Acetyl-CoA + Oxaloacetate (R00352, EC 2.3.3.8). Catalysed by ATP-citrate lyase beta-subunit: DSAG12_02467.
D-Ribulose 1,5-bisphosphate => 2-Phosphoglycolate + 3-Phospho-D-glycerate. D-Ribulose 1,5-bisphosphate + Oxygen <=> 3-Phospho-D-glycerate + 2-Phosphoglycolate (R03140, EC 4.1.1.39). Catalysed by ribulose-bisphosphate carboxylase large chain: rbcL_1.
Glycine => L-Serine. 5,10-Methylenetetrahydrofolate + Glycine + H2O <=> Tetrahydrofolate + L-Serine (R00945, EC 2.1.2.1). Catalysed by glycine hydroxymethyltransferase: glyA_1 (DSAG12_01588).
D-Glycerate => 3-Phospho-D-glycerate. ATP + D-Glycerate <=> ADP + 3-Phospho-D-glycerate (R01514, EC 2.7.1.31). Catalysed by D-glycerate 3-kinase: DSAG12_02370.
(S)-Malate <=> Pyruvate. (S)-Malate + NAD+ <=> Pyruvate + CO2 + NADH + H+ (R00214, EC 1.1.1.38). Catalysed by malate dehydrogenase (oxaloacetate-decarboxylating): DSAG12_01736.
CO2 <=> Formylmethanofuran. Formylmethanofuran + 2 Oxidized ferredoxin + H2O <=> Methanofuran + 2 Reduced ferredoxin + CO2 + 2 H+ (R03015, EC 1.2.7.12). Catalysed by 4Fe-4S ferredoxin: mvhB (DSAG12_02808).
Formylmethanofuran => 5-Formyl-5,6,7,8-tetrahydromethanopterin. Formylmethanofuran + 5,6,7,8-Tetrahydromethanopterin <=> Methanofuran + 5-Formyl-5,6,7,8-tetrahydromethanopterin (R03390, EC 2.3.1.101). Catalysed by formylmethanofuran--tetrahydromethanopterin N-formyltransferase: ftr (DSAG12_02401).
Coenzyme M 7-mercaptoheptanoylthreonine-phosphate heterodisulfide => Coenzyme B + Coenzyme M. Coenzyme B + Coenzyme M + 2 Oxidized ferredoxin <=> Coenzyme M 7-mercaptoheptanoylthreonine-phosphate heterodisulfide + 2 Reduced ferredoxin + 2 H+ (R11931, EC 1.8.7.3). Catalysed by heterodisulfide reductase subunit A2: hdrA_1 (DSAG12_01136), hdrA_2 (DSAG12_01147), hdrA_4 (DSAG12_02805), hdrA_5 (DSAG12_03220), hdrA_6 (DSAG12_03721), hdlA_4 (DSAG12_03723), hdrA_7 (DSAG12_03724); heterodisulfide reductase subunit B2: hdrB_1 (DSAG12_01137), hdrB_2 (DSAG12_01146), hdrB_3 (DSAG12_01161), hdrB_4 (DSAG12_02807), hdrB_5 (DSAG12_03223), hdrB_6 (DSAG12_03725), hdrB_7 (DSAG12_03952); heterodisulfide reductase subunit C2: hdrC_1 (DSAG12_01138), hdrC_2 (DSAG12_01145), hdrC_3 (DSAG12_01162), hdrC_4 (DSAG12_02806), hdrC_5 (DSAG12_03218), hdrC_6 (DSAG12_03726), hdrC_7 (DSAG12_03953).
Coenzyme M 7-mercaptoheptanoylthreonine-phosphate heterodisulfide => Coenzyme B + Coenzyme M. Coenzyme M 7-mercaptoheptanoylthreonine-phosphate heterodisulfide + Dihydromethanophenazine <=> Coenzyme B + Coenzyme M + Methanophenazine (R04540, EC 1.8.98.1). Catalysed by heterodisulfide reductase subunit D: hdrD_1 (DSAG12_01123), hdrD_2 (DSAG12_02413), hdrD_3 (DSAG12_02953).
Coenzyme M 7-mercaptoheptanoylthreonine-phosphate heterodisulfide => Coenzyme B + Coenzyme M. Coenzyme B + Coenzyme M + 2 Coenzyme F420 + 2 Reduced ferredoxin + 2 H+ <=> Coenzyme M 7-mercaptoheptanoylthreonine-phosphate heterodisulfide + 2 Reduced coenzyme F420 + 2 Oxidized ferredoxin (R11928, EC 1.8.98.4). Catalysed by heterodisulfide reductase subunit A2: hdrA_1, hdrA_2, hdrA_4, hdrA_5, hdrA_6, hdlA_4, hdrA_7; heterodisulfide reductase subunit B2: hdrB_1, hdrB_2, hdrB_3, hdrB_4, hdrB_5, hdrB_6, hdrB_7; heterodisulfide reductase subunit C2: hdrC_1, hdrC_2, hdrC_3, hdrC_4, hdrC_5, hdrC_6, hdrC_7.
Coenzyme M 7-mercaptoheptanoylthreonine-phosphate heterodisulfide => Coenzyme B + Coenzyme M. Coenzyme B + Coenzyme M + 2 Reduced ferredoxin + 2 H+ <=> Coenzyme M 7-mercaptoheptanoylthreonine-phosphate heterodisulfide + 2 Oxidized ferredoxin + 2 Hydrogen (R11943, EC 1.8.98.5). Catalysed by heterodisulfide reductase subunit A2: hdrA_1, hdrA_2, hdrA_4, hdrA_5, hdrA_6, hdlA_4, hdrA_7; heterodisulfide reductase subunit B2: hdrB_1, hdrB_2, hdrB_3, hdrB_4, hdrB_5, hdrB_6, hdrB_7; heterodisulfide reductase subunit C2: hdrC_1, hdrC_2, hdrC_3, hdrC_4, hdrC_5, hdrC_6, hdrC_7; F420-non-reducing hydrogenase large subunit: vhcA (DSAG12_03951); F420-non-reducing hydrogenase iron-sulfur subunit: mvhD_1 (DSAG12_01135), mvhD_2 (DSAG12_01148), mvhD_4 (DSAG12_02804), vhcD (DSAG12_03720), mvhD_5 (DSAG12_03722); F420-non-reducing hydrogenase small subunit: mvhG_2 (DSAG12_03954).
Coenzyme M 7-mercaptoheptanoylthreonine-phosphate heterodisulfide => Coenzyme B + Coenzyme M. Coenzyme B + Coenzyme M + 2 Reduced ferredoxin + 2 CO2 + 2 H+ <=> Coenzyme M 7-mercaptoheptanoylthreonine-phosphate heterodisulfide + 2 Oxidized ferredoxin + 2 Formate (R11944, EC 1.8.98.6). Catalysed by formate dehydrogenase (coenzyme F420) beta subunit: fdhB_1 (DSAG12_02784), fdhB_2 (DSAG12_03719); heterodisulfide reductase subunit A2: hdrA_1, hdrA_2, hdrA_4, hdrA_5, hdrA_6, hdlA_4, hdrA_7; heterodisulfide reductase subunit B2: hdrB_1, hdrB_2, hdrB_3, hdrB_4, hdrB_5, hdrB_6, hdrB_7; heterodisulfide reductase subunit C2: hdrC_1, hdrC_2, hdrC_3, hdrC_4, hdrC_5, hdrC_6, hdrC_7; F420-non-reducing hydrogenase iron-sulfur subunit: mvhD_1, mvhD_2, mvhD_4, vhcD, mvhD_5.
Acetate => Acetyl-CoA. ATP + Acetate + CoA <=> AMP + Diphosphate + Acetyl-CoA (R00235, EC 6.2.1.1). Catalysed by acetyl-CoA synthetase: acsA_5 (DSAG12_02681).
CO2 <=> CO. CO + H2O + 2 Oxidized ferredoxin <=> CO2 + 2 Reduced ferredoxin + 2 H+ (R07157, EC 1.2.7.4). Catalysed by anaerobic carbon-monoxide dehydrogenase iron sulfur subunit: hmeA (DSAG12_02801).
Formate + Tetrahydrofolate => 10-Formyltetrahydrofolate. Tetrahydrofolate + Formate + ATP <=> ADP + Orthophosphate + 10-Formyltetrahydrofolate (R00943, EC 6.3.4.3). Catalysed by formate--tetrahydrofolate ligase: fhs (DSAG12_00012).
10-Formyltetrahydrofolate => 5,10-Methenyltetrahydrofolate. 5,10-Methenyltetrahydrofolate + H2O <=> 10-Formyltetrahydrofolate + H+ (R01655, EC 3.5.4.9). Catalysed by methylenetetrahydrofolate dehydrogenase (NADP+) / methenyltetrahydrofolate cyclohydrolase: folD (DSAG12_03248).
5,10-Methenyltetrahydrofolate => 5,10-Methylenetetrahydrofolate. 5,10-Methylenetetrahydrofolate + NADP+ <=> 5,10-Methenyltetrahydrofolate + NADPH (R01220, EC 1.5.1.5). Catalysed by methylenetetrahydrofolate dehydrogenase (NADP+) / methenyltetrahydrofolate cyclohydrolase: folD.
5,10-Methylenetetrahydrofolate => 5-Methyltetrahydrofolate. 5-Methyltetrahydrofolate + NAD+ <=> 5,10-Methylenetetrahydrofolate + NADH + H+ (R07168, EC 1.5.1.54). Catalysed by methylenetetrahydrofolate reductase (NADH): metF (DSAG12_00468).
Propanoyl-CoA => Propenoyl-CoA. Electron-transferring flavoprotein + Propanoyl-CoA <=> Reduced electron-transferring flavoprotein + Propenoyl-CoA (R04432, EC 1.3.8.1). Catalysed by butyryl-CoA dehydrogenase: DSAG12_00081, DSAG12_01297, DSAG12_03076.
D-Ribulose 5-phosphate + Formaldehyde <=> D-arabino-Hex-3-ulose 6-phosphate (R05338, EC 4.1.2.43). Catalysed by bifunctional enzyme Fae/Hps: faeB-hpsB (DSAG12_03237).
3-Phospho-D-glycerate => 3-Phosphonooxypyruvate. 3-Phospho-D-glycerate + NAD+ <=> 3-Phosphonooxypyruvate + NADH + H+ (R01513, EC 1.1.1.95). Catalysed by D-3-phosphoglycerate dehydrogenase / 2-oxoglutarate reductase: gyaR_1 (DSAG12_00159).
D-Ribose 5-phosphate <=> 5-Phospho-alpha-D-ribose 1-diphosphate. ATP + D-Ribose 5-phosphate <=> AMP + 5-Phospho-alpha-D-ribose 1-diphosphate (R01049, EC 2.7.6.1). Catalysed by ribose-phosphate pyrophosphokinase: prs (DSAG12_01816).
2-Oxoglutarate <=> L-Glutamate. L-Glutamate + NADP+ + H2O <=> 2-Oxoglutarate + Ammonia + NADPH + H+ (R00248, EC 1.4.1.3). Catalysed by glutamate dehydrogenase (NAD(P)+): gdhA_1 (DSAG12_02000).
D-Glyceraldehyde => D-Glycerate. D-Glyceraldehyde + H2O + Oxidized ferredoxin <=> D-Glycerate + H+ + Reduced ferredoxin (R08571, EC 1.2.7.5). Catalysed by aldehyde:ferredoxin oxidoreductase: aor_1 (DSAG12_00337), aor_2 (DSAG12_00442), aor_3 (DSAG12_01414), aor_4 (DSAG12_02354), aor_5 (DSAG12_02476), aor_6 (DSAG12_02501), aor_7 (DSAG12_02802).
Pyruvate => Acetyl-CoA. Pyruvate + CoA + NAD+ <=> Acetyl-CoA + CO2 + NADH + H+ (R00209, EC 1.2.1.104). Catalysed by dihydrolipoyl dehydrogenase: lpdA_2.
Butanoyl-CoA => Crotonoyl-CoA. Butanoyl-CoA + FAD <=> FADH2 + Crotonoyl-CoA (R01175, EC 1.3.8.1). Catalysed by butyryl-CoA dehydrogenase: DSAG12_00081, DSAG12_01297, DSAG12_03076.
2-Oxoglutarate => Succinyl-CoA. 2-Oxoglutarate + CoA + NAD+ <=> Succinyl-CoA + CO2 + NADH + H+ (R08549, EC 1.2.1.105). Catalysed by dihydrolipoyl dehydrogenase: lpdA_2.
alpha-D-Glucose 6-phosphate <=> beta-D-Fructose 6-phosphate (R02740, EC 5.3.1.9). Catalysed by glucose-6-phosphate isomerase: pgi.
L-Serine => Ammonia + Pyruvate. L-Serine <=> Pyruvate + Ammonia (R00220, EC 4.3.1.17). Catalysed by L-serine dehydratase: DSAG12_00566, DSAG12_00567, DSAG12_02593.
Ammonia => Carbamoyl phosphate. ATP + Ammonia + HCO3- <=> ADP + Carbamoyl phosphate + H2O (R00150, EC 2.7.2.2). Catalysed by carbamate kinase: cpkA (DSAG12_02327).
Formylmethanofuran => Formate. Formylmethanofuran + H2O <=> Formate + Methanofuran (R08060, EC 1.2.7.12). Catalysed by 4Fe-4S ferredoxin: mvhB.
Formate => CO2. Formate + Coenzyme F420 <=> CO2 + Reduced coenzyme F420 (R10797, EC 1.17.98.3). Catalysed by formate dehydrogenase (coenzyme F420) beta subunit: fdhB_1, fdhB_2.
Formaldehyde => 5,10-Methylenetetrahydromethanopterin. 5,6,7,8-Tetrahydromethanopterin + Formaldehyde <=> 5,10-Methylenetetrahydromethanopterin + H2O (R08058, EC 4.2.1.147). Catalysed by bifunctional enzyme Fae/Hps: faeB-hpsB.

Modules complete in this genome:
Cysteine biosynthesis, serine => cysteine (M00021)
Glycolysis, core module involving three-carbon compounds (M00002)
PRPP biosynthesis, ribose-5P => PRPP (M00005)
Glycine cleavage system (M00621)
Pyruvate oxidation, pyruvate => acetyl-CoA (M00307)
